One subsystem of KBase model GCF_000020365.1, a genome-scale metabolic model of Desulforapulum autotrophicum HRM2: 26 reactions and 24 genes.
The model file names no subsystems; reactions are grouped by the subsystem or pathway that their identifiers have in BiGG, VMH, KEGG or MetaCyc, so a group may be only a fragment of its pathway.

- FAD + L-Proline <=> FADH2 + 1-Pyrroline-5-carboxylate in the cytosol. Proline dehydrogenase (EC 1.5.99.8), encoded by HRM2_RS06185.
- NADP + L-Proline <=> NADPH + 2 H+ + 1-Pyrroline-5-carboxylate in the cytosol. L-Proline:NADP+ 5-oxidoreductase (EC 1.5.1.2), encoded by HRM2_RS20055.
- NAD + L-Proline <=> NADH + 2 H+ + 1-Pyrroline-5-carboxylate in the cytosol. L-Proline:NAD+ 5-oxidoreductase (EC 1.5.1.2), encoded by HRM2_RS20055.
- 2-Oxoglutarate + N-Acetylornithine <=> L-Glutamate + 2-Acetamido-5-oxopentanoate in the cytosol. N2-Acetyl-L-ornithine:2-oxoglutarate aminotransferase (EC 2.6.1.11), encoded by HRM2_RS13645.
- ATP + L-Glutamate <=> ADP + L-Glutamyl 5-phosphate in the cytosol. ATP:L-glutamate 5-phosphotransferase (EC 2.7.2.11), encoded by HRM2_RS15665.
- NADPH + H+ + L-Glutamyl 5-phosphate => NADP + Phosphate + L-Glutamate5-semialdehyde in the cytosol. L-glutamate-5-semialdehyde:NADP+ 5-oxidoreductase (phosphorylating) (EC 1.2.1.41), encoded by HRM2_RS15670.
- L-Glutamate5-semialdehyde => H2O + H+ + 1-Pyrroline-5-carboxylate in the cytosol. L-glutamate 5-semialdehyde dehydratase (spontaneous), no gene assigned.
- 2-Oxoglutarate + Ornithine <=> L-Glutamate + L-Glutamate5-semialdehyde in the cytosol. L-Ornithine:2-oxo-acid aminotransferase (EC 2.6.1.13), encoded by HRM2_RS11715 and HRM2_RS20830.
- Acetyl-CoA + L-Glutamate => CoA + H+ + N-Acetyl-L-glutamate in the cytosol. Acetyl-CoA:L-glutamate N-acetyltransferase (EC 2.3.1.1), encoded by HRM2_RS10995 and HRM2_RS16425 and HRM2_RS16415.
- L-Glutamate + N-Acetylornithine <=> Ornithine + N-Acetyl-L-glutamate in the cytosol. N2-Acetyl-L-ornithine:L-glutamate N-acetyltransferase (EC 2.3.1.35), encoded by HRM2_RS10995.
- H2O + N-Acetylornithine <=> Acetate + Ornithine in the cytosol. N2-Acetyl-L-ornithine amidohydrolase (EC 3.5.1.14, 3.5.1.16), encoded by HRM2_RS06030 and HRM2_RS24130.
- Ornithine + Carbamoylphosphate => Phosphate + H+ + Citrulline in the cytosol. Carbamoyl-phosphate:L-ornithine carbamoyltransferase (EC 2.1.3.3), encoded by HRM2_RS13640.
- Ornithine + H+ => CO2 + Putrescine in the cytosol. L-ornithine carboxy-lyase (putrescine-forming) (EC 4.1.1.17), no gene assigned.
- ATP + N-Acetyl-L-glutamate <=> ADP + n-acetylglutamyl-phosphate in the cytosol. ATP:N-acetyl-L-glutamate 5-phosphotransferase (EC 2.7.2.8), encoded by HRM2_RS13650.
- NADPH + H+ + n-acetylglutamyl-phosphate => NADP + Phosphate + 2-Acetamido-5-oxopentanoate in the cytosol. N-acetyl-L-glutamate-5-semialdehyde:NADP+ 5-oxidoreductase (phosphrylating) (EC 1.2.1.38), encoded by HRM2_RS13185.
- H2O + NAD + L-Glutamate5-semialdehyde => NADH + L-Glutamate + 2 H+ in the cytosol. L-Glutamate 5-semialdehyde:NAD+ oxidoreductase (EC 1.2.1.88, 1.5.1.12), encoded by HRM2_RS08390.
- L-Arginine + H+ => CO2 + Agmatine in the cytosol. L-arginine carboxy-lyase (agmatine-forming) (EC 4.1.1.19), encoded by HRM2_RS00670.
- H2O + Agmatine => Urea + Putrescine in the cytosol. Agmatine amidinohydrolase (EC 3.5.3.11), encoded by HRM2_RS00655.
- H2O + L-Arginine => Ornithine + Urea in the cytosol. L-Arginine amidinohydrolase (EC 3.5.3.1), encoded by HRM2_RS14280.
- O2 + cis-4-Hydroxy-D-proline => H2O2 + H+ + 1-Pyrroline-4-hydroxy-2-carboxylate in the cytosol. cis-4-Hydroxy-D-proline:oxygen oxidoreductase (deaminating) (EC 1.4.3.3), encoded by HRM2_RS14365.
- FAD + trans-4-Hydroxy-L-proline <=> FADH2 + 3-Hydroxy-L-1-pyrroline-5-carboxylate in the cytosol. trans-4-Hydroxy-L-proline:(acceptor) oxidoreductase (EC 1.5.-.-), encoded by HRM2_RS06185.
- H2O + NADP + 4-Aminobutanal => NADPH + 2 H+ + GABA in the cytosol. 4-Aminobutyraldehyde:NAD+ oxidoreductase (EC 1.2.1.3), encoded by HRM2_RS05755.
- H2O + NAD + 4-Aminobutanal => NADH + 2 H+ + GABA in the cytosol. 4-aminobutanal:NAD+ 1-oxidoreductase (EC 1.2.1.-, 1.2.1.19, 1.2.1.3), encoded by HRM2_RS05755.
- H2O + 3 H+ + Allophanate => 2 CO2 + 2 NH3 in the cytosol. Urea-1-carboxylate amidohydrolase (EC 3.5.1.54), encoded by HRM2_RS23005 and HRM2_RS23000.
- L-Proline <=> D-Proline in the cytosol. proline racemase (EC 5.1.1.4), encoded by HRM2_RS23495.
- O2 + D-Proline => H2O2 + H+ + 1-Pyrroline-2-carboxylate in the cytosol. D-Proline:oxygen oxidoreductase (deaminating) (EC 1.4.3.3), encoded by HRM2_RS14365.

Subsystem: Arginine and proline metabolism